sboModelWorkspacePreProteins (franciscozorrilla/Chalmers-iGEM2018): RNA degradation
Organism: an organism or community that the file does not name
3 reactions and 7 genes.

1. enolase, EC 4.2.1.11
   2-phospho-D-glyceric acid <-> H2O + phosphoenolpyruvate  (cytoplasm)
   Genes: KQC40366.1 or KQC40794.1 or KQC42074.1 or KQC43404.1 or KQC43652.1
   Note: Reaction included by getModelFromHomology

2. phosphofructokinase, EC 2.7.1.11
   ATP + D-fructose 6-phosphate -> ADP + D-fructose 1,6-bisphosphate + H+  (cytoplasm)
   Genes: (KQC43665.1 and KQC41955.1) or KQC41955.1 or KQC43665.1
   Note: Reaction included by getModelFromHomology

3. phosphofructokinase (s7p), EC 2.7.1.11
   ATP + sedoheptulose 7-phosphate -> ADP + H+ + sedoheptulose 1,7-bisphosphate  (cytoplasm)
   Genes: (KQC43665.1 and KQC41955.1) or KQC41955.1 or KQC43665.1
   Note: Reaction included by getModelFromHomology